Pentose and glucuronate interconversions in Acinetobacter baumannii WC A 92
Subsystem of AGORA2 Acinetobacter baumannii WC A 92, a genome-scale metabolic model of Acinetobacter baumannii WC A 92, version 2.01. It holds 4 reactions and 7 genes.

- 2,5-Dioxopentanoate + Water + Nicotinamide adenine dinucleotide phosphate <=> 2-Oxoglutarate + 2 proton + Nicotinamide adenine dinucleotide phosphate - reduced in the cytosol. 2,5-dioxopentanoate:NADP+ 5-oxidoreductase (EC 1.2.1.3, 1.2.1.26), encoded by ACINWCA92_RS08955 or ACINWCA92_RS10635 or ACINWCA92_RS11295 or ACINWCA92_RS11100.
- D-ribulose 5-phosphate(2-) <=> D-Arabinose 5-phosphate in the cytosol. arabinose-5-phosphate isomerase (EC 5.3.1.13), encoded by ACINWCA92_RS08535.
- L-Ribulose 5-phosphate <=> L-Xylulose 5-phosphate in the cytosol. L-ribulose-5-phosphate 3-epimerase (EC 5.1.3.22, 5.-.-.-), encoded by 903931.3.45_38.peg.
- D-Xylonate => 2-Dehydro-3-deoxy-D-xylonate + Water in the cytosol. D-Xylonate hydro-lyase (EC 4.2.1.82), encoded by ACINWCA92_RS10630.

Genes: ACINWCA92_RS08955, ACINWCA92_RS10635, ACINWCA92_RS11295, ACINWCA92_RS11100, ACINWCA92_RS08535, 903931.3.45_38.peg, ACINWCA92_RS10630